Mismatch repair - Microcystis sp. BLCC-F210
KEGG pathway mibl03430
Organism: Microcystis sp. BLCC-F210 (Prokaryotes > Bacteria > Cyanobacteriota > Microcystis)
Genes are placed on KEGG's reference pathway by orthology. The organism may not use every step.
Only part of this genome's gene assignments is listed here.
Class: Genetic Information Processing > Replication and repair

[Genes]
ligA (ACE3JL_12310): DNA ligase (NAD+) [K01972; EC 6.5.1.2]
ACE3JL_17580: OB-fold nucleic acid binding domain-containing protein [K02337; EC 2.7.7.7]
ACE3JL_23685: DNA polymerase III subunit alpha [K02337; EC 2.7.7.7]
dnaN (ACE3JL_03100): DNA polymerase III subunit beta [K02338; EC 2.7.7.7]
holB (ACE3JL_10120): DNA polymerase III subunit delta' [K02341; EC 2.7.7.7]
dnaX (ACE3JL_09900): DNA polymerase III subunit gamma/tau [K02343; EC 2.7.7.7]
mutS (ACE3JL_17805): DNA mismatch repair protein MutS [K03555]
mutL (ACE3JL_12600): DNA mismatch repair protein MutL [K03572]
recJ (ACE3JL_00355): single-stranded-DNA-specific exonuclease [K07462; EC 3.1.-.-]
recJ (ACE3JL_03550): single-stranded-DNA-specific exonuclease [K07462; EC 3.1.-.-]
